One subsystem of 1395589.3 (emmamglass/PATHGENN), a genome-scale metabolic model of Leptospira interrogans serovar Linhai str. 56609: 45 reactions and 47 genes.
The model file names no subsystems; reactions are grouped by the subsystem or pathway that their identifiers have in BiGG, VMH, KEGG or MetaCyc, so a group may be only a fragment of its pathway.
Identifiers like lis:LIL_20141 are KEGG genes, often of other species, which seem to stand in for this genome's matching genes.

1. S-Adenosyl-L-Methionine:1-Precorrin-6Y C5,15-Methyltransferase (C-12-Decarboxylating), EC 2.1.1.132
   Precorrin 6B + 2 S-Adenosyl-L-methionine <-> Precorrin 8 + CO2 + 2 S-Adenosyl-homocysteine + 2 H+  (cytosol)
   Genes: lis:LIL_20141

2. S-adenosyl-L-methionine:precorrin-4 C11 methyltransferase, EC 2.1.1.133
   Precorrin 4 + S-Adenosyl-L-methionine <-> Precorrin 5 + S-Adenosyl-homocysteine + H+  (cytosol)
   Genes: lis:LIL_20137

3. Precorrin-4 C11-Methyltransferase, EC 2.1.1.133
   Cobalt-precorrin 4 + S-Adenosyl-L-methionine <-> Cobalt-precorrin 5 + S-Adenosyl-homocysteine  (cytosol)
   Genes: lis:LIL_20137

4. Uroporphyrinogen Methyltransferase, EC 2.1.1.107
   UroporphyrinogenIII + 2 S-Adenosyl-L-methionine <-> Precorrin 2 + 2 S-Adenosyl-homocysteine + H+  (cytosol)
   Genes: lis:LIL_13474

5. S-Adenosyl-L-Methionine:Cobalt-Precorrin-5B (C1)-Methyltransferase, EC 2.1.1.195
   Cobalt-precorrin 5B + S-Adenosyl-L-methionine <-> Cobalt-precorrin 6 + S-Adenosyl-homocysteine + H+  (cytosol)
   Genes: pth:PTH_0951 or lil:LB_162

6. S-Adenosyl-L-methionine:precorrin-4 C20-methyltransferase, EC 2.1.1.130
   S-Adenosyl-L-methionine + Precorrin 2 <-> Precorrin 3A + S-Adenosyl-homocysteine + H+  (cytosol)
   Genes: lic:LIC_20129

7. S-adenosyl-L-methionine:cobalt-factor-II C20-methyltransferase, EC 2.1.1.151
   Cobalt-precorrin 2 + S-Adenosyl-L-methionine <-> Cobalt-factor III + S-Adenosyl-homocysteine + H+  (cytosol)
   Genes: lic:LIC_20129

8. S-Adenosyl-L-methionine:precorrin-3B C17-methyltransferase, EC 2.1.1.131
   Precorrin 3B + S-Adenosyl-L-methionine <-> Precorrin 4 + S-Adenosyl-homocysteine + 2 H+  (cytosol)
   Genes: lis:LIL_20138 or ful:C4N20_15045

9. precorrin-3B C17-methyltransferase, EC 2.1.1.131
   Cobalt-precorrin 3 + S-Adenosyl-L-methionine <-> Cobalt-precorrin 4 + S-Adenosyl-homocysteine + H+  (cytosol)
   Genes: lis:LIL_20138 or ful:C4N20_15045

10. S-Adenosyl-L-methionine:uroporphyrin-III C-methyltransferase, EC 1.3.1.76
   NAD + Precorrin 2 <-> NADH + 2 H+ + Sirohydrochlorin  (cytosol)
   Genes: lis:LIL_13473

11. Sirohydrochlorin Ferrochelatase, EC 4.99.1.4
   Sirohydrochlorin + Fe2+ <-> Siroheme + 2 H+  (cytosol)
   Genes: lis:LIL_13473

12. Anaerobic Cobalt Chelatase, EC 4.99.1.3
   Co2+ + Sirohydrochlorin <-> 2 H+ + Cobalt-precorrin 2  (cytosol)
   Genes: cfus:CYFUS_006241 or kal:KALB_1452 or lbj:LBJ_4177

13. Cobalt-Precorrin5A Hydrolase, EC 3.7.1.12
   H2O + Cobalt-precorrin 5 <-> H+ + Acetaldehyde + Cobalt-precorrin 5B  (cytosol)
   Genes: lic:LIC_20128

14. Precorrin 8X 11,12-methylmutase, EC 5.4.1.2, 5.4.99.61
   3 H+ + Precorrin 8 <-> Hydrogenobyrinate  (cytosol)
   Genes: lis:LIL_20142

15. rxn06887, EC 6.3.5.9
   Hydrogenobyrinate + 2 H2O + 2 ATP + 2 L-Glutamine <-> Hydrogenobyrinate diamide + 2 ADP + 2 Phosphate + 2 L-Glutamate + 2 H+  (cytosol)
   Genes: lic:LIC_20124

16. Cobyrinate:L-Glutamine Amido-Ligase (Adp-Forming), EC 6.3.5.11
   Cobyrinate + 2 H2O + 2 ATP + 2 L-Glutamine <-> Cob(II)yrinate diamide + 2 ADP + 2 Phosphate + 2 L-Glutamate + 2 H+  (cytosol)
   Genes: lic:LIC_20124

17. adenosylcobyric acid synthase (glutamine-hydrolysing), EC 6.3.5.10
   Adenosyl cobyrinate diamide + 4 H2O + 4 ATP + 4 L-Glutamine <-> Adenosylcobyric acid + 4 ADP + 4 Phosphate + 4 L-Glutamate + 4 H+  (cytosol)
   Genes: lis:LIL_20132

18. Adenosylcobinamide-Phosphate Synthase, EC 6.3.1.10
   (R)-1-Aminopropan-2-yl phosphate + ATP + Adenosylcobyric acid <-> ADP + Phosphate + H+ + Adenosyl cobinamide phosphate  (cytosol)
   Genes: lis:LIL_20131

19. rxn04413, EC 2.7.1.156
   Adenosyl cobinamide + GTP <-> Adenosyl cobinamide phosphate + GDP + H+  (cytosol)
   Genes: lis:LIL_20133

20. Adenosyl cobinamide phosphate guanyltransferase, EC 2.7.7.62
   GTP + Adenosyl cobinamide phosphate <-> Adenosylcobinamide-GDP + PPi  (cytosol)
   Genes: lis:LIL_20133

21. Cobs, EC 2.7.8.26
   alpha-Ribazole + Adenosylcobinamide-GDP <-> Calomide + H+ + GMP  (cytosol)
   Genes: lil:LA_4205

22. Atp:Cob(I)Alamin Co-Beta-Adenosyltransferase, EC 2.5.1.17
   Cbl + ATP <-> Calomide + Triphosphate  (cytosol)
   Genes: lil:LB_155 or tto:Thethe_02117 or lic:LIC_11534

23. ATP:cobinamide Cobeta-adenosyltransferase, EC 2.5.1.17
   Cobinamide + ATP <-> Triphosphate + Adenosyl cobinamide  (cytosol)
   Genes: lil:LB_155 or tto:Thethe_02117 or lic:LIC_11534

24. ATP:cob(I)yrinic acid-a,c-diamide Cobeta-adenosyltransferase, EC 2.5.1.17
   Cob(I)yrinate diamide + ATP <-> Adenosyl cobyrinate diamide + Triphosphate  (cytosol)
   Genes: lil:LB_155 or tto:Thethe_02117 or lic:LIC_11534

25. Adenosyl cobinamide kinase, EC 2.7.1.156
   Adenosyl cobinamide + ATP <-> Adenosyl cobinamide phosphate + ADP + H+  (cytosol)
   Genes: lis:LIL_20133

26. adenosylcobyric acid:(R)-1-aminopropan-2-ol ligase (ADP-forming), EC 6.3.1.10
   1-Aminopropan-2-ol + ATP + Adenosylcobyric acid <-> ADP + Phosphate + H+ + Adenosyl cobinamide  (cytosol)
   Genes: lis:LIL_20131

27. adenosylcobinamide amidohydrolase, EC 3.5.1.90
   1-Aminopropan-2-ol + Adenosylcobyric acid <-> H2O + Adenosyl cobinamide  (cytosol)
   Genes: fnf:BSQ88_02390

28. Hydrogenobyrinic-Acid-A,C-Diamide:Cobalt Cobalt-Ligase (Adp-Forming), EC 6.6.1.2
   H2O + ATP + Co2+ + Hydrogenobyrinate diamide <-> ADP + Phosphate + 5 H+ + Cob(II)yrinate diamide  (cytosol)
   Genes: deu:DBW_0325

29. CobT, EC 2.4.2.21
   Dimethylbenzimidazole + Nicotinate ribonucleotide <-> alpha-Ribazole 5'-phosphate + H+ + Niacin  (cytosol)
   Genes: lic:LIC_13356

30. alpha-ribazole 5-phosphate phosphatase, EC 3.1.3.73
   H2O + alpha-Ribazole 5'-phosphate -> alpha-Ribazole + Phosphate  (cytosol)
   Genes: lic:LIC_13358 or ccj:UL81_08255

31. (S)-4-Amino-5-oxopentanoate 4,5-aminomutase, EC 5.4.3.8
   L-Glutamate1-semialdehyde <-> 5-Aminolevulinate  (cytosol)
   Genes: lis:LIL_20010 or lis:LIL_12299 or lis:LIL_11808 or apre:CNX65_15855 or tee:Tel_08575 or tho:SP60_02220

32. 5-Aminolevulinate hydro-lyase(adding 5-aminolevulinate and, EC 4.2.1.24
   2 5-Aminolevulinate -> 2 H2O + H+ + Porphobilinogen  (cytosol)
   Genes: lis:LIL_20009

33. (4-[2-carboxyethyl]-3-[carboxymethyl]pyrrol-2-yl)methyltransferase (hydrolysing), EC 2.5.1.61, 4.3.1.8
   4 Porphobilinogen + H2O -> Hydroxymethylbilane + 4 NH3  (cytosol)
   Genes: lil:LB_011

34. Hydroxymethylbilane hydro-lyase(cyclizing), EC 4.2.1.75
   Hydroxymethylbilane <-> H2O + UroporphyrinogenIII  (cytosol)
   Genes: ial:IALB_0540

35. Uroporphyrinogen Iii Decarboxylase, EC 4.1.1.37
   4 H+ + UroporphyrinogenIII -> 4 CO2 + CoproporphyrinogenIII  (cytosol)
   Genes: lil:LB_016

36. Coproporphyrinogen-Iii:S-Adenosyl-L-Methionine Oxidoreductase(Decarboxylating), EC 1.3.98.3, 1.3.99.22
   CoproporphyrinogenIII + 2 S-Adenosyl-L-methionine <-> 2 L-Methionine + ProtoporphyrinogenIX + 2 5'-Deoxyadenosine + 2 CO2  (cytosol)
   Genes: lis:LIL_20014 or fnf:BSQ88_05960

37. Protoporphyrinogen Oxidase (Ppox), EC 1.3.3.4
   3 O2 + 2 ProtoporphyrinogenIX <-> 2 Protoporphyrin + 6 H2O  (cytosol)
   Genes: lis:LIL_20016

38. Magnesium-protoporphyrin IX chelatase, EC 6.6.1.1
   Mg + H2O + ATP + Protoporphyrin <-> Mg-protoporphyrin IX + ADP + Phosphate + 3 H+  (cytosol)
   Genes: mka:MK0192 or tpz:Tph_c17350 or paut:Pdca_14000

39. FCLT, EC 4.99.1.1
   Protoporphyrin + Fe2+ <-> Heme + 2 H+  (cytosol)
   Genes: lis:LIL_20018

40. Heme O Biosynthesis, EC 2.5.1.-
   Heme + Farnesyldiphosphate + H2O <-> hemeO + PPi + H+  (cytosol)
   Genes: lil:LA_0237

41. RXN-10642, EC 4.1.1.37
   UroporphyrinogenI + 4 H+ -> CoproporphyrinogenI + 4 CO2  (cytosol)
   Genes: lil:LB_016

42. RXN-5285, EC 1.3.1.33
   Divinylprotochlorophyllide + NADPH + H+ <-> Divinyl chlorophyllide a + NADP  (cytosol)
   Genes: prm:EW15_1629

43. Chlorophyllide-a:NADP+ 7,8-oxidoreductase, EC 1.3.1.33
   Chlorophyllide + NADP <-> Protochlorophyllide + NADPH + H+  (cytosol)
   Genes: prm:EW15_1629

44. Ferroxidase, Iron Ii:Oxygen Oxidoreductase, EC 1.16.3.1
   O2 + 4 H+ + 4 Fe2+ <-> 4 fe3 + 2 H2O  (cytosol)
   Genes: lil:LA_2690

45. precorrin-8X methylmutase, EC 5.4.1.2, 5.4.99.60
   Cobalt-precorrin 8 <-> H+ + Cobyrinate  (cytosol)
   Genes: lis:LIL_20142

Subsystem: Porphyrin and chlorophyll metabolism